Cell Envelope Biosynthesis in an organism or community that the file does not name
Subsystem of 5C01 (sirno/niche_expansion_data), a genome-scale metabolic model of an organism or community that the file does not name. It holds 125 reactions and 53 genes.
The model file names no subsystems; reactions are grouped by the subsystem or pathway that their identifiers have in BiGG, VMH, KEGG or MetaCyc, so a group may be only a fragment of its pathway.

- Acetoacetyl-ACP + H+ + Nicotinamide adenine dinucleotide phosphate - reduced <-> (3R)-3-Hydroxyacyl-[acyl-carrier protein] + Nicotinamide adenine dinucleotide phosphate in the cytosol. 3-oxoacyl-[acyl-carrier-protein] reductase (n-C4:0) (EC 1.1.1.100), encoded by SEED_fig_1060_9_peg_1157 or SEED_fig_1060_9_peg_1473 or SEED_fig_1060_9_peg_2252 or SEED_fig_1060_9_peg_3298 or SEED_fig_1060_9_peg_3548.
- (3R)-3-Hydroxyacyl-[acyl-carrier protein] -> But-2-enoyl-[acyl-carrier protein] + H2O in the cytosol. 3-hydroxyacyl-[acyl-carrier-protein] dehydratase (n-C4:0) (EC 4.2.1.58), encoded by SEED_fig_1060_9_peg_2294 or SEED_fig_1060_9_peg_3405.
- But-2-enoyl-[acyl-carrier protein] + H+ + Nicotinamide adenine dinucleotide - reduced -> Butyryl-ACP (n-C4:0ACP) + Nicotinamide adenine dinucleotide in the cytosol. Enoyl-[acyl-carrier-protein] reductase (NADH) (n-C4:0) (EC 2.3.1.-), encoded by SEED_fig_1060_9_peg_876.
- Butyryl-ACP (n-C4:0ACP) + H+ + Malonyl-[acyl-carrier protein] -> 3-Oxohexanoyl-[acyl-carrier protein] + Acyl carrier protein + CO2 in the cytosol. 3-oxoacyl-[acyl-carrier-protein] synthase (n-C6:0) (EC 2.3.1.86), encoded by SEED_fig_1060_9_peg_2295 or SEED_fig_1060_9_peg_3544 or SEED_fig_1060_9_peg_3637 or SEED_fig_1060_9_peg_379 or SEED_fig_1060_9_peg_3906.
- 3-Oxohexanoyl-[acyl-carrier protein] + H+ + Nicotinamide adenine dinucleotide phosphate - reduced <-> (R)-3-Hydroxyhexanoyl-[acyl-carrier protein] + Nicotinamide adenine dinucleotide phosphate in the cytosol. 3-oxoacyl-[acyl-carrier-protein] reductase (n-C6:0) (EC 2.3.1.86), encoded by SEED_fig_1060_9_peg_1157 or SEED_fig_1060_9_peg_1473 or SEED_fig_1060_9_peg_2252 or SEED_fig_1060_9_peg_3298 or SEED_fig_1060_9_peg_3548.
- (R)-3-Hydroxyhexanoyl-[acyl-carrier protein] -> H2O + Trans-Hex-2-enoyl-[acyl-carrier protein] in the cytosol. 3-hydroxyacyl-[acyl-carrier-protein] dehydratase (n-C6:0) (EC 4.2.1.59), encoded by SEED_fig_1060_9_peg_2294 or SEED_fig_1060_9_peg_3405.
- H+ + Nicotinamide adenine dinucleotide - reduced + Trans-Hex-2-enoyl-[acyl-carrier protein] -> Hexanoyl-ACP (n-C6:0ACP) + Nicotinamide adenine dinucleotide in the cytosol. Enoyl-[acyl-carrier-protein] reductase (NADH) (n-C6:0) (EC 2.3.1.-), encoded by SEED_fig_1060_9_peg_876.
- H+ + Hexanoyl-ACP (n-C6:0ACP) + Malonyl-[acyl-carrier protein] -> 3-Oxooctanoyl-[acyl-carrier protein] + Acyl carrier protein + CO2 in the cytosol. 3-oxoacyl-[acyl-carrier-protein] synthase (n-C8:0) (EC 2.3.1.86), encoded by SEED_fig_1060_9_peg_2295 or SEED_fig_1060_9_peg_3544 or SEED_fig_1060_9_peg_3637 or SEED_fig_1060_9_peg_379 or SEED_fig_1060_9_peg_3906.
- 3-Oxooctanoyl-[acyl-carrier protein] + H+ + Nicotinamide adenine dinucleotide phosphate - reduced <-> (R)-3-Hydroxyoctanoyl-[acyl-carrier protein] + Nicotinamide adenine dinucleotide phosphate in the cytosol. 3-oxoacyl-[acyl-carrier-protein] reductase (n-C8:0) (EC 2.3.1.86), encoded by SEED_fig_1060_9_peg_1157 or SEED_fig_1060_9_peg_1473 or SEED_fig_1060_9_peg_2252 or SEED_fig_1060_9_peg_3298 or SEED_fig_1060_9_peg_3548.
- (R)-3-Hydroxyoctanoyl-[acyl-carrier protein] -> H2O + Trans-Oct-2-enoyl-[acyl-carrier protein] in the cytosol. 3-hydroxyacyl-[acyl-carrier-protein] dehydratase (n-C8:0) (EC 4.2.1.59), encoded by SEED_fig_1060_9_peg_2294 or SEED_fig_1060_9_peg_3405.
- H+ + Nicotinamide adenine dinucleotide - reduced + Trans-Oct-2-enoyl-[acyl-carrier protein] -> Nicotinamide adenine dinucleotide + Octanoyl-ACP (n-C8:0ACP) in the cytosol. Enoyl-[acyl-carrier-protein] reductase (NADH) (n-C8:0) (EC 2.3.1.-), encoded by SEED_fig_1060_9_peg_876.
- H+ + Malonyl-[acyl-carrier protein] + Octanoyl-ACP (n-C8:0ACP) -> 3-Oxodecanoyl-[acyl-carrier protein] + Acyl carrier protein + CO2 in the cytosol. 3-oxoacyl-[acyl-carrier-protein] synthase (n-C10:0) (EC 2.3.1.86), encoded by SEED_fig_1060_9_peg_2295 or SEED_fig_1060_9_peg_3544 or SEED_fig_1060_9_peg_3637 or SEED_fig_1060_9_peg_379 or SEED_fig_1060_9_peg_3906.
- 3-Oxodecanoyl-[acyl-carrier protein] + H+ + Nicotinamide adenine dinucleotide phosphate - reduced <-> (R)-3-Hydroxydecanoyl-[acyl-carrier protein] + Nicotinamide adenine dinucleotide phosphate in the cytosol. 3-oxoacyl-[acyl-carrier-protein] reductase (n-C10:0) (EC 2.3.1.86), encoded by SEED_fig_1060_9_peg_1157 or SEED_fig_1060_9_peg_1473 or SEED_fig_1060_9_peg_2252 or SEED_fig_1060_9_peg_3298 or SEED_fig_1060_9_peg_3548.
- (R)-3-Hydroxydecanoyl-[acyl-carrier protein] -> H2O + Trans-Dec-2-enoyl-[acyl-carrier protein] in the cytosol. 3-hydroxyacyl-[acyl-carrier-protein] dehydratase (n-C10:0) (EC 4.2.1.59), encoded by SEED_fig_1060_9_peg_2294 or SEED_fig_1060_9_peg_3405.
- H+ + Nicotinamide adenine dinucleotide - reduced + Trans-Dec-2-enoyl-[acyl-carrier protein] -> Decanoyl-ACP (n-C10:0ACP) + Nicotinamide adenine dinucleotide in the cytosol. Enoyl-[acyl-carrier-protein] reductase (NADH) (n-C10:0) (EC 2.3.1.-), encoded by SEED_fig_1060_9_peg_876.
- Decanoyl-ACP (n-C10:0ACP) + H+ + Malonyl-[acyl-carrier protein] -> 3-Oxododecanoyl-[acyl-carrier protein] + Acyl carrier protein + CO2 in the cytosol. 3-oxoacyl-[acyl-carrier-protein] synthase (n-C12:0) (EC 2.3.1.86), encoded by SEED_fig_1060_9_peg_2295 or SEED_fig_1060_9_peg_3544 or SEED_fig_1060_9_peg_3637 or SEED_fig_1060_9_peg_379 or SEED_fig_1060_9_peg_3906.
- 3-Oxododecanoyl-[acyl-carrier protein] + H+ + Nicotinamide adenine dinucleotide phosphate - reduced <-> (R)-3-Hydroxydodecanoyl-[acyl-carrier protein] + Nicotinamide adenine dinucleotide phosphate in the cytosol. 3-oxoacyl-[acyl-carrier-protein] reductase (n-C12:0) (EC 2.3.1.86), encoded by SEED_fig_1060_9_peg_1157 or SEED_fig_1060_9_peg_1473 or SEED_fig_1060_9_peg_2252 or SEED_fig_1060_9_peg_3298 or SEED_fig_1060_9_peg_3548.
- (R)-3-Hydroxydodecanoyl-[acyl-carrier protein] -> H2O + Trans-Dodec-2-enoyl-[acyl-carrier protein] in the cytosol. 3-hydroxyacyl-[acyl-carrier-protein] dehydratase (n-C12:0) (EC 4.2.1.59), encoded by SEED_fig_1060_9_peg_2294 or SEED_fig_1060_9_peg_3405.
- H+ + Nicotinamide adenine dinucleotide - reduced + Trans-Dodec-2-enoyl-[acyl-carrier protein] -> Dodecanoyl-ACP (n-C12:0ACP) + Nicotinamide adenine dinucleotide in the cytosol. Enoyl-[acyl-carrier-protein] reductase (NADH) (n-C12:0) (EC 2.3.1.-), encoded by SEED_fig_1060_9_peg_876.
- Dodecanoyl-ACP (n-C12:0ACP) + H+ + Malonyl-[acyl-carrier protein] -> 3-Oxotetradecanoyl-[acyl-carrier protein] + Acyl carrier protein + CO2 in the cytosol. 3-oxoacyl-[acyl-carrier-protein] synthase (n-C14:0) (EC 2.3.1.86), encoded by SEED_fig_1060_9_peg_2295 or SEED_fig_1060_9_peg_3544 or SEED_fig_1060_9_peg_3637 or SEED_fig_1060_9_peg_379 or SEED_fig_1060_9_peg_3906.
- 3-Oxotetradecanoyl-[acyl-carrier protein] + H+ + Nicotinamide adenine dinucleotide phosphate - reduced <-> (R)-3-Hydroxytetradecanoyl-[acyl-carrier protein] + Nicotinamide adenine dinucleotide phosphate in the cytosol. 3-oxoacyl-[acyl-carrier-protein] reductase (n-C14:0) (EC 2.3.1.86), encoded by SEED_fig_1060_9_peg_1157 or SEED_fig_1060_9_peg_1473 or SEED_fig_1060_9_peg_2252 or SEED_fig_1060_9_peg_3298 or SEED_fig_1060_9_peg_3548.
- (R)-3-Hydroxytetradecanoyl-[acyl-carrier protein] -> H2O + Trans-Tetradec-2-enoyl-[acyl-carrier protein] in the cytosol. 3-hydroxyacyl-[acyl-carrier-protein] dehydratase (n-C14:0) (EC 4.2.1.59), encoded by SEED_fig_1060_9_peg_2294 or SEED_fig_1060_9_peg_3405.
- H+ + Nicotinamide adenine dinucleotide - reduced + Trans-Tetradec-2-enoyl-[acyl-carrier protein] -> Myristoyl-ACP (n-C14:0ACP) + Nicotinamide adenine dinucleotide in the cytosol. Enoyl-[acyl-carrier-protein] reductase (NADH) (n-C14:0) (EC 2.3.1.-), encoded by SEED_fig_1060_9_peg_876.
- H+ + Malonyl-[acyl-carrier protein] + Myristoyl-ACP (n-C14:0ACP) -> 3-Oxohexadecanoyl-[acyl-carrier protein] + Acyl carrier protein + CO2 in the cytosol. 3-oxoacyl-[acyl-carrier-protein] synthase (n-C16:0) (EC 2.3.1.86), encoded by SEED_fig_1060_9_peg_2295 or SEED_fig_1060_9_peg_3544 or SEED_fig_1060_9_peg_3637 or SEED_fig_1060_9_peg_379 or SEED_fig_1060_9_peg_3906.
- 3-Oxohexadecanoyl-[acyl-carrier protein] + H+ + Nicotinamide adenine dinucleotide phosphate - reduced <-> R-3-hydroxypalmitoyl-[acyl-carrier protein] + Nicotinamide adenine dinucleotide phosphate in the cytosol. 3-oxoacyl-[acyl-carrier-protein] reductase (n-C16:0) (EC 2.3.1.86), encoded by SEED_fig_1060_9_peg_1157 or SEED_fig_1060_9_peg_1473 or SEED_fig_1060_9_peg_2252 or SEED_fig_1060_9_peg_3298 or SEED_fig_1060_9_peg_3548.
- R-3-hydroxypalmitoyl-[acyl-carrier protein] -> H2O + Trans-Hexadec-2-enoyl-[acyl-carrier protein] in the cytosol. 3-hydroxyacyl-[acyl-carrier-protein] dehydratase (n-C16:0) (EC 4.2.1.59), encoded by SEED_fig_1060_9_peg_2294 or SEED_fig_1060_9_peg_3405.
- H+ + Nicotinamide adenine dinucleotide - reduced + Trans-Hexadec-2-enoyl-[acyl-carrier protein] -> Nicotinamide adenine dinucleotide + Palmitoyl-ACP (n-C16:0ACP) in the cytosol. Enoyl-[acyl-carrier-protein] reductase (NADH) (n-C16:0) (EC 1.3.1.9), encoded by SEED_fig_1060_9_peg_876.
- H+ + Malonyl-[acyl-carrier protein] + Palmitoyl-ACP (n-C16:0ACP) -> 3-Oxooctadecanoyl-[acyl-carrier protein] + Acyl carrier protein + CO2 in the cytosol. 3-oxoacyl-[acyl-carrier-protein] synthase (n-C18:0) (EC 2.3.1.41), encoded by SEED_fig_1060_9_peg_2295 or SEED_fig_1060_9_peg_3544 or SEED_fig_1060_9_peg_3637 or SEED_fig_1060_9_peg_379 or SEED_fig_1060_9_peg_3906.
- 3-Oxooctadecanoyl-[acyl-carrier protein] + H+ + Nicotinamide adenine dinucleotide phosphate - reduced <-> (R)-3-Hydroxyoctadecanoyl-[acyl-carrier protein] + Nicotinamide adenine dinucleotide phosphate in the cytosol. 3-oxoacyl-[acyl-carrier-protein] reductase (n-C18:0) (EC 1.1.1.100), encoded by SEED_fig_1060_9_peg_1157 or SEED_fig_1060_9_peg_1473 or SEED_fig_1060_9_peg_2252 or SEED_fig_1060_9_peg_3298 or SEED_fig_1060_9_peg_3548.
- (R)-3-Hydroxyoctadecanoyl-[acyl-carrier protein] -> H2O + Trans-octadec-2-enoyl-[acyl-carrier protein] in the cytosol. 3-hydroxyacyl-[acyl-carrier-protein] dehydratase (n-C18:0) (EC 4.2.1.61), encoded by SEED_fig_1060_9_peg_2294 or SEED_fig_1060_9_peg_3405.
- H+ + Nicotinamide adenine dinucleotide - reduced + Trans-octadec-2-enoyl-[acyl-carrier protein] -> Nicotinamide adenine dinucleotide + Octadecanoyl-ACP (n-C18:0ACP) in the cytosol. Enoyl-[acyl-carrier-protein] reductase (NADH) (n-C18:0) (EC 1.3.1.9), encoded by SEED_fig_1060_9_peg_876.
- H+ + Nicotinamide adenine dinucleotide phosphate - reduced + Trans-octadec-2-enoyl-[acyl-carrier protein] -> Nicotinamide adenine dinucleotide phosphate + Octadecanoyl-ACP (n-C18:0ACP) in the cytosol. Enoyl-[acyl-carrier-protein] reductase (NADPH) (n-C18:0) (EC 1.3.1.10), encoded by SEED_fig_1060_9_peg_876.
- Acyl carrier protein + ATP + Tetradecanoate (n-C14:0) -> AMP + Myristoyl-ACP (n-C14:0ACP) + Diphosphate in the cytosol. Acyl-[acyl-carrier-protein] synthetase (n-C14:0) (EC 6.2.1.20), encoded by SEED_fig_1060_9_peg_3547.
- Acyl carrier protein + ATP + Tetradecenoate (n-C14:1) -> AMP + Diphosphate + Cis-tetradec-7-enoyl-[acyl-carrier protein] (n-C14:1) in the cytosol. Acyl-[acyl-carrier-protein] synthetase  (n-C14:1) (EC 6.2.1.20), encoded by SEED_fig_1060_9_peg_3547.
- H+ + Malonyl-[acyl-carrier protein] + Cis-tetradec-7-enoyl-[acyl-carrier protein] (n-C14:1) -> 3-oxo-cis-palm-9-eoyl-[acyl-carrier protein] + Acyl carrier protein + CO2 in the cytosol. 3-oxoacyl-[acyl-carrier-protein] synthase (n-C16:1) (EC 2.3.1.41), encoded by SEED_fig_1060_9_peg_2295 or SEED_fig_1060_9_peg_3544 or SEED_fig_1060_9_peg_3637 or SEED_fig_1060_9_peg_379 or SEED_fig_1060_9_peg_3906.
- 3-oxo-cis-palm-9-eoyl-[acyl-carrier protein] + H+ + Nicotinamide adenine dinucleotide phosphate - reduced -> (R)-3-hydroxy-cis-palm-9-eoyl-[acyl-carrier protein] + Nicotinamide adenine dinucleotide phosphate in the cytosol. 3-oxoacyl-[acyl-carrier-protein] reductase (n-C16:1) (EC 1.1.1.100), encoded by SEED_fig_1060_9_peg_1157 or SEED_fig_1060_9_peg_1473 or SEED_fig_1060_9_peg_2252 or SEED_fig_1060_9_peg_3298 or SEED_fig_1060_9_peg_3548.
- (R)-3-hydroxy-cis-palm-9-eoyl-[acyl-carrier protein] -> H2O + Trans-3-cis-9-palmitoleoyl-[acyl-carrier protein] in the cytosol. 3-hydroxyacyl-[acyl-carrier-protein] dehydratase (n-C16:1) (EC 4.2.1.61), encoded by SEED_fig_1060_9_peg_2294 or SEED_fig_1060_9_peg_3405.
- H+ + Nicotinamide adenine dinucleotide - reduced + Trans-3-cis-9-palmitoleoyl-[acyl-carrier protein] -> Cis-hexadec-9-enoyl-[acyl-carrier protein] (n-C16:1) + Nicotinamide adenine dinucleotide in the cytosol. Enoyl-[acyl-carrier-protein] reductase (NADH) (n-C16:1) (EC 1.3.1.9), encoded by SEED_fig_1060_9_peg_876.
- H+ + Cis-hexadec-9-enoyl-[acyl-carrier protein] (n-C16:1) + Malonyl-[acyl-carrier protein] -> 3-oxo-cis-vacc-11-enoyl-[acyl-carrier protein] + Acyl carrier protein + CO2 in the cytosol. 3-oxoacyl-[acyl-carrier-protein] synthase (n-C18:1) (EC 2.3.1.179), encoded by SEED_fig_1060_9_peg_2295 or SEED_fig_1060_9_peg_3544 or SEED_fig_1060_9_peg_3637 or SEED_fig_1060_9_peg_379 or SEED_fig_1060_9_peg_3906.
- 3-oxo-cis-vacc-11-enoyl-[acyl-carrier protein] + H+ + Nicotinamide adenine dinucleotide phosphate - reduced -> (R)-3-hydroxy-cis-vacc-11-enoyl-[acyl-carrier protein] + Nicotinamide adenine dinucleotide phosphate in the cytosol. 3-oxoacyl-[acyl-carrier-protein] reductase (n-C18:1) (EC 1.1.1.100), encoded by SEED_fig_1060_9_peg_1157 or SEED_fig_1060_9_peg_1473 or SEED_fig_1060_9_peg_2252 or SEED_fig_1060_9_peg_3298 or SEED_fig_1060_9_peg_3548.
- (R)-3-hydroxy-cis-vacc-11-enoyl-[acyl-carrier protein] -> H2O + Trans-3-cis-11-vacceoyl-[acyl-carrier protein] in the cytosol. 3-hydroxyacyl-[acyl-carrier-protein] dehydratase (n-C18:1) (EC 4.2.1.61), encoded by SEED_fig_1060_9_peg_2294 or SEED_fig_1060_9_peg_3405.
- H+ + Nicotinamide adenine dinucleotide - reduced + Trans-3-cis-11-vacceoyl-[acyl-carrier protein] -> Nicotinamide adenine dinucleotide + Cis-octadec-11-enoyl-[acyl-carrier protein] (n-C18:1) in the cytosol. Enoyl-[acyl-carrier-protein] reductase (NADH) (n-C18:1) (EC 1.3.1.9), encoded by SEED_fig_1060_9_peg_876.
- H+ + Nicotinamide adenine dinucleotide phosphate - reduced + Trans-3-cis-11-vacceoyl-[acyl-carrier protein] -> Nicotinamide adenine dinucleotide phosphate + Cis-octadec-11-enoyl-[acyl-carrier protein] (n-C18:1) in the cytosol. Enoyl-[acyl-carrier-protein] reductase (NADPH) (n-C18:1) (EC 1.3.1.10), encoded by SEED_fig_1060_9_peg_876.
- Acyl carrier protein + ATP + Hexadecanoate (n-C16:0) -> AMP + Palmitoyl-ACP (n-C16:0ACP) + Diphosphate in the cytosol. Acyl-[acyl-carrier-protein] synthetase  (n-C16:0) (EC 6.2.1.20), encoded by SEED_fig_1060_9_peg_3547.
- Acyl carrier protein + ATP + Hexadecenoate (n-C16:1) -> AMP + Cis-hexadec-9-enoyl-[acyl-carrier protein] (n-C16:1) + Diphosphate in the cytosol. Acyl-[acyl-carrier-protein] synthetase  (n-C16:1), encoded by SEED_fig_1060_9_peg_3547.
- Acyl carrier protein + ATP + Octadecenoate (n-C18:1) -> AMP + Cis-octadec-11-enoyl-[acyl-carrier protein] (n-C18:1) + Diphosphate in the cytosol. Acyl-[acyl-carrier-protein] synthetase  (n-C18:1), encoded by SEED_fig_1060_9_peg_3547.
- Acyl carrier protein + ATP + Octadecanoate (n-C18:0) -> AMP + Octadecanoyl-ACP (n-C18:0ACP) + Diphosphate in the cytosol. Acyl-[acyl-carrier-protein] synthetase  (n-C18:0) (EC 6.2.1.20), encoded by SEED_fig_1060_9_peg_3547.
- Acyl carrier protein + ATP + Dodecanoate (n-C12:0) -> AMP + Dodecanoyl-ACP (n-C12:0ACP) + Diphosphate in the cytosol. Acyl-[acyl-carrier-protein] synthetase  (n-C12:0) (EC 6.2.1.), encoded by SEED_fig_1060_9_peg_3547.
- Acyl carrier protein + ATP + Decanoate (n-C10:0) -> AMP + Decanoyl-ACP (n-C10:0ACP) + Diphosphate in the cytosol. Acyl-[acyl-carrier-protein] synthetase  (n-C10:0) (EC 6.2.1.20), encoded by SEED_fig_1060_9_peg_3547.
- Acyl carrier protein + ATP + Octanoate (n-C8:0) -> AMP + Octanoyl-ACP (n-C8:0ACP) + Diphosphate in the cytosol. Acyl-[acyl-carrier-protein] synthetase  (n-C8:0) (EC 6.2.1.), encoded by SEED_fig_1060_9_peg_3547.
- H+ + Nicotinamide adenine dinucleotide phosphate - reduced + Trans-3-cis-9-palmitoleoyl-[acyl-carrier protein] -> Cis-hexadec-9-enoyl-[acyl-carrier protein] (n-C16:1) + Nicotinamide adenine dinucleotide phosphate in the cytosol. Enoyl-[acyl-carrier-protein] reductase (NADPH) (n-C16:1) (EC 1.3.1.10), encoded by SEED_fig_1060_9_peg_876.
- H+ + Nicotinamide adenine dinucleotide phosphate - reduced + Trans-Hexadec-2-enoyl-[acyl-carrier protein] -> Nicotinamide adenine dinucleotide phosphate + Palmitoyl-ACP (n-C16:0ACP) in the cytosol. Enoyl-[acyl-carrier-protein] reductase (NADPH) (n-C16:0) (EC 1.3.1.10), encoded by SEED_fig_1060_9_peg_876.
- H+ + Nicotinamide adenine dinucleotide phosphate - reduced + Trans-Tetradec-2-enoyl-[acyl-carrier protein] -> Myristoyl-ACP (n-C14:0ACP) + Nicotinamide adenine dinucleotide phosphate in the cytosol. Enoyl-[acyl-carrier-protein] reductase (NADPH) (n-C14:0) (EC 2.3.1.86), encoded by SEED_fig_1060_9_peg_876.
- H+ + Nicotinamide adenine dinucleotide phosphate - reduced + Trans-Dodec-2-enoyl-[acyl-carrier protein] -> Dodecanoyl-ACP (n-C12:0ACP) + Nicotinamide adenine dinucleotide phosphate in the cytosol. Enoyl-[acyl-carrier-protein] reductase (NADPH) (n-C12:0) (EC 2.3.1.86), encoded by SEED_fig_1060_9_peg_876.
- H+ + Nicotinamide adenine dinucleotide phosphate - reduced + Trans-Dec-2-enoyl-[acyl-carrier protein] -> Decanoyl-ACP (n-C10:0ACP) + Nicotinamide adenine dinucleotide phosphate in the cytosol. Enoyl-[acyl-carrier-protein] reductase (NADPH) (n-C10:0) (EC 2.3.1.86), encoded by SEED_fig_1060_9_peg_876.
- Trans-Dec-2-enoyl-[acyl-carrier protein] <-> Cis-dec-3-enoyl-[acyl-carrier protein] (n-C10:1) in the cytosol. Trans-2-decenoyl-ACP isomerase, encoded by SEED_fig_1060_9_peg_2294 or SEED_fig_1060_9_peg_3405.
- Cis-dec-3-enoyl-[acyl-carrier protein] (n-C10:1) + H+ + Malonyl-[acyl-carrier protein] -> 3-oxo-cis-dodec-5-enoyl-[acyl-carrier protein] + Acyl carrier protein + CO2 in the cytosol. 3-oxoacyl-[acyl-carrier-protein] synthase (n-C12:1) (EC 2.3.1.41), encoded by SEED_fig_1060_9_peg_2295 or SEED_fig_1060_9_peg_3544 or SEED_fig_1060_9_peg_3637 or SEED_fig_1060_9_peg_379 or SEED_fig_1060_9_peg_3906.
- 3-oxo-cis-dodec-5-enoyl-[acyl-carrier protein] + H+ + Nicotinamide adenine dinucleotide phosphate - reduced -> (R)-3-hydroxy-cis-dodec-5-enoyl-[acyl-carrier protein] + Nicotinamide adenine dinucleotide phosphate in the cytosol. 3-oxoacyl-[acyl-carrier-protein] reductase (n-C12:1) (EC 1.1.1.100), encoded by SEED_fig_1060_9_peg_1157 or SEED_fig_1060_9_peg_1473 or SEED_fig_1060_9_peg_2252 or SEED_fig_1060_9_peg_3298 or SEED_fig_1060_9_peg_3548.
- (R)-3-hydroxy-cis-dodec-5-enoyl-[acyl-carrier protein] -> H2O + Trans-3-cis-5-dodecenoyl-[acyl-carrier protein] in the cytosol. 3-hydroxyacyl-[acyl-carrier-protein] dehydratase (n-C12:1) (EC 4.2.1.61), encoded by SEED_fig_1060_9_peg_2294 or SEED_fig_1060_9_peg_3405.
- H+ + Nicotinamide adenine dinucleotide - reduced + Trans-3-cis-5-dodecenoyl-[acyl-carrier protein] -> Cis-dodec-5-enoyl-[acyl-carrier protein] (n-C12:1) + Nicotinamide adenine dinucleotide in the cytosol. Enoyl-[acyl-carrier-protein] reductase (NADH) (n-C12:1) (EC 1.3.1.9), encoded by SEED_fig_1060_9_peg_876.
- Cis-dodec-5-enoyl-[acyl-carrier protein] (n-C12:1) + H+ + Malonyl-[acyl-carrier protein] -> 3-oxo-cis-myristol-7-eoyl-[acyl-carrier protein] + Acyl carrier protein + CO2 in the cytosol. 3-oxoacyl-[acyl-carrier-protein] synthase (n-C14:1) (EC 2.3.1.41), encoded by SEED_fig_1060_9_peg_2295 or SEED_fig_1060_9_peg_3544 or SEED_fig_1060_9_peg_3637 or SEED_fig_1060_9_peg_379 or SEED_fig_1060_9_peg_3906.
- 3-oxo-cis-myristol-7-eoyl-[acyl-carrier protein] + H+ + Nicotinamide adenine dinucleotide phosphate - reduced -> (R)-3-hydroxy-cis-myristol-7-eoyl-[acyl-carrier protein] + Nicotinamide adenine dinucleotide phosphate in the cytosol. 3-oxoacyl-[acyl-carrier-protein] reductase (n-C14:1) (EC 1.1.1.100), encoded by SEED_fig_1060_9_peg_1157 or SEED_fig_1060_9_peg_1473 or SEED_fig_1060_9_peg_2252 or SEED_fig_1060_9_peg_3298 or SEED_fig_1060_9_peg_3548.
- (R)-3-hydroxy-cis-myristol-7-eoyl-[acyl-carrier protein] -> H2O + Trans-3-cis-7-myristoleoyl-[acyl-carrier protein] in the cytosol. 3-hydroxyacyl-[acyl-carrier-protein] dehydratase (n-C14:1) (EC 4.2.1.61), encoded by SEED_fig_1060_9_peg_2294 or SEED_fig_1060_9_peg_3405.
- H+ + Nicotinamide adenine dinucleotide - reduced + Trans-3-cis-7-myristoleoyl-[acyl-carrier protein] -> Nicotinamide adenine dinucleotide + Cis-tetradec-7-enoyl-[acyl-carrier protein] (n-C14:1) in the cytosol. Enoyl-[acyl-carrier-protein] reductase (NADH) (n-C14:1) (EC 1.3.1.9), encoded by SEED_fig_1060_9_peg_876.
- H+ + Nicotinamide adenine dinucleotide phosphate - reduced + Trans-3-cis-7-myristoleoyl-[acyl-carrier protein] -> Nicotinamide adenine dinucleotide phosphate + Cis-tetradec-7-enoyl-[acyl-carrier protein] (n-C14:1) in the cytosol. Enoyl-[acyl-carrier-protein] reductase (NADPH) (n-C14:1) (EC 1.3.1.10), encoded by SEED_fig_1060_9_peg_876.
- H+ + Nicotinamide adenine dinucleotide phosphate - reduced + Trans-3-cis-5-dodecenoyl-[acyl-carrier protein] -> Cis-dodec-5-enoyl-[acyl-carrier protein] (n-C12:1) + Nicotinamide adenine dinucleotide phosphate in the cytosol. Enoyl-[acyl-carrier-protein] reductase (NADPH) (n-C12:1) (EC 1.3.1.10), encoded by SEED_fig_1060_9_peg_876.
- H+ + Nicotinamide adenine dinucleotide phosphate - reduced + Trans-Oct-2-enoyl-[acyl-carrier protein] -> Nicotinamide adenine dinucleotide phosphate + Octanoyl-ACP (n-C8:0ACP) in the cytosol. Enoyl-[acyl-carrier-protein] reductase (NADPH) (n-C8:0) (EC 2.3.1.86), encoded by SEED_fig_1060_9_peg_876.
- H+ + Nicotinamide adenine dinucleotide phosphate - reduced + Trans-Hex-2-enoyl-[acyl-carrier protein] -> Hexanoyl-ACP (n-C6:0ACP) + Nicotinamide adenine dinucleotide phosphate in the cytosol. Enoyl-[acyl-carrier-protein] reductase (NADPH) (n-C6:0) (EC 2.3.1.86), encoded by SEED_fig_1060_9_peg_876.
- But-2-enoyl-[acyl-carrier protein] + H+ + Nicotinamide adenine dinucleotide phosphate - reduced -> Butyryl-ACP (n-C4:0ACP) + Nicotinamide adenine dinucleotide phosphate in the cytosol. Enoyl-[acyl-carrier-protein] reductase (NADPH) (n-C4:0) (EC 2.3.1.86), encoded by SEED_fig_1060_9_peg_876.
- 2 D-Alanine + ATP <-> ADP + D-Alanyl-D-alanine + H+ + Phosphate in the cytosol. D-alanine-D-alanine ligase (reversible) (EC 6.3.2.4), encoded by SEED_fig_1060_9_peg_1501.
- D-Alanyl-D-alanine + ATP + UDP-N-acetylmuramoyl-L-alanyl-D-gamma-glutamyl-meso-2,6-diaminopimelate -> ADP + H+ + Phosphate + UDP-N-acetylmuramoyl-L-alanyl-D-glutamyl-meso-2,6-diaminopimeloyl-D-alanyl-D-alanine in the cytosol. UDP-N-acetylmuramoyl-L-alanyl-D-glutamyl-meso-2,6-diaminopimeloyl-D-alanyl-D-alanine synthetase (EC 6.3.2.10), encoded by SEED_fig_1060_9_peg_1513.
- Undecaprenyl phosphate + UDP-N-acetylmuramoyl-L-alanyl-D-glutamyl-meso-2,6-diaminopimeloyl-D-alanyl-D-alanine -> Undecaprenyl-diphospho-N-acetylmuramoyl-L-alanyl-D-glutamyl-meso-2,6-diaminopimeloyl-D-alanyl-D-alanine + UMP in the cytosol. Phospho-N-acetylmuramoyl-pentapeptide-transferase (meso-2,6-diaminopimelate) (EC 2.7.8.13), encoded by SEED_fig_1060_9_peg_1512.
- UDP-N-acetyl-D-glucosamine + Undecaprenyl-diphospho-N-acetylmuramoyl-L-alanyl-D-glutamyl-meso-2,6-diaminopimeloyl-D-alanyl-D-alanine -> H+ + Undecaprenyl-diphospho-N-acetylmuramoyl-(N-acetylglucosamine)-L-ala-D-glu-meso-2,6-diaminopimeloyl-D-ala-D-ala + UDP in the cytosol. UDP-N-acetylglucosamine-N-acetylmuramyl-(pentapeptide)pyrophosphoryl-undecaprenol N-acetylglucosamine transferase (EC 2.4.1.227), encoded by SEED_fig_1060_9_peg_1506.
- ATP [cytosol] + Coenzyme A [cytosol] + Decanoate (n-C10:0) [periplasm] + H+ [periplasm] -> AMP [cytosol] + Decanoyl-CoA (n-C10:0CoA) [cytosol] + H+ [cytosol] + Diphosphate [cytosol]. Fatty-acid-CoA ligase (decanoate transport via vectoral Co-A coupling), encoded by SEED_fig_1060_9_peg_2181 or SEED_fig_1060_9_peg_2238 or SEED_fig_1060_9_peg_2550 or SEED_fig_1060_9_peg_2600 or SEED_fig_1060_9_peg_4641 or SEED_fig_1060_9_peg_730.
- Decanoyl-CoA (n-C10:0CoA) + H2O -> Coenzyme A + Decanoate (n-C10:0) + H+ in the cytosol. Fatty-acid-CoA thioesterase (decanoate) (EC 3.1.2.2), encoded by SEED_fig_1060_9_peg_3876.
- ATP [cytosol] + Coenzyme A [cytosol] + Dodecanoate (n-C12:0) [periplasm] + H+ [periplasm] -> AMP [cytosol] + Dodecanoyl-CoA (n-C12:0CoA) [cytosol] + H+ [cytosol] + Diphosphate [cytosol]. Fatty-acid-CoA ligase (dodecanoate transport via vectoral Co-A coupling), encoded by SEED_fig_1060_9_peg_2181 or SEED_fig_1060_9_peg_2238 or SEED_fig_1060_9_peg_2550 or SEED_fig_1060_9_peg_2600 or SEED_fig_1060_9_peg_4641 or SEED_fig_1060_9_peg_730.
- Dodecanoyl-CoA (n-C12:0CoA) + H2O -> Coenzyme A + Dodecanoate (n-C12:0) + H+ in the cytosol. Fatty-acid-CoA thioesterase (dodecanoate) (EC 3.1.2.2), encoded by SEED_fig_1060_9_peg_3876.
- ATP [cytosol] + Coenzyme A [cytosol] + H+ [periplasm] + Tetradecanoate (n-C14:0) [periplasm] -> AMP [cytosol] + H+ [cytosol] + Diphosphate [cytosol] + Tetradecanoyl-CoA (n-C14:0CoA) [cytosol]. Fatty-acid-CoA ligase (tetradecanoate transport via vectoral Co-A coupling), encoded by SEED_fig_1060_9_peg_2181 or SEED_fig_1060_9_peg_2238 or SEED_fig_1060_9_peg_2550 or SEED_fig_1060_9_peg_2600 or SEED_fig_1060_9_peg_4641 or SEED_fig_1060_9_peg_730.
- H2O + Tetradecanoyl-CoA (n-C14:0CoA) -> Coenzyme A + H+ + Tetradecanoate (n-C14:0) in the cytosol. Fatty-acid-CoA thioesterase (tetradecanoate) (EC 3.1.2.2), encoded by SEED_fig_1060_9_peg_1046 or SEED_fig_1060_9_peg_3876.
- ATP [cytosol] + Coenzyme A [cytosol] + H+ [periplasm] + Tetradecenoate (n-C14:1) [periplasm] -> AMP [cytosol] + H+ [cytosol] + Diphosphate [cytosol] + Tetradecenoyl-CoA (n-C14:1CoA) [cytosol]. Fatty-acid-CoA ligase (tetradecenoate transport via vectoral Co-A coupling), encoded by SEED_fig_1060_9_peg_2181 or SEED_fig_1060_9_peg_2238 or SEED_fig_1060_9_peg_2600 or SEED_fig_1060_9_peg_4641 or SEED_fig_1060_9_peg_730.
- H2O + Tetradecenoyl-CoA (n-C14:1CoA) -> Coenzyme A + H+ + Tetradecenoate (n-C14:1) in the cytosol. Fatty-acid-CoA thioesterase (tetradecenoate), encoded by SEED_fig_1060_9_peg_3876.
- ATP [cytosol] + Coenzyme A [cytosol] + H+ [periplasm] + Hexadecanoate (n-C16:0) [periplasm] -> AMP [cytosol] + H+ [cytosol] + Palmitoyl-CoA (n-C16:0CoA) [cytosol] + Diphosphate [cytosol]. Fatty-acid-CoA ligase (hexadecanoate transport via vectoral Co-A coupling), encoded by SEED_fig_1060_9_peg_2181 or SEED_fig_1060_9_peg_2238 or SEED_fig_1060_9_peg_2550 or SEED_fig_1060_9_peg_2600 or SEED_fig_1060_9_peg_4641 or SEED_fig_1060_9_peg_730.
- H2O + Palmitoyl-CoA (n-C16:0CoA) -> Coenzyme A + H+ + Hexadecanoate (n-C16:0) in the cytosol. Fatty-acid-CoA thioesterase (hexadecanoate) (EC 3.1.2.22), encoded by SEED_fig_1060_9_peg_1046 or SEED_fig_1060_9_peg_3876.
- ATP [cytosol] + Coenzyme A [cytosol] + H+ [periplasm] + Hexadecenoate (n-C16:1) [periplasm] -> AMP [cytosol] + H+ [cytosol] + Hexadecenoyl-CoA (n-C16:1CoA) [cytosol] + Diphosphate [cytosol]. Fatty-acid-CoA ligase (hexadecenoate transport via vectoral Co-A coupling), encoded by SEED_fig_1060_9_peg_2181 or SEED_fig_1060_9_peg_2238 or SEED_fig_1060_9_peg_2600 or SEED_fig_1060_9_peg_4641 or SEED_fig_1060_9_peg_730.
- H2O + Hexadecenoyl-CoA (n-C16:1CoA) -> Coenzyme A + H+ + Hexadecenoate (n-C16:1) in the cytosol. Fatty-acid-CoA thioesterase (hexadecenoate), encoded by SEED_fig_1060_9_peg_1046 or SEED_fig_1060_9_peg_3876.
- ATP [cytosol] + Coenzyme A [cytosol] + H+ [periplasm] + Octadecanoate (n-C18:0) [periplasm] -> AMP [cytosol] + H+ [cytosol] + Diphosphate [cytosol] + Stearoyl-CoA (n-C18:0CoA) [cytosol]. Fatty-acid-CoA ligase (octadecanoate transport via vectoral Co-A coupling), encoded by SEED_fig_1060_9_peg_2181 or SEED_fig_1060_9_peg_2238 or SEED_fig_1060_9_peg_2600 or SEED_fig_1060_9_peg_4641 or SEED_fig_1060_9_peg_730.
- H2O + Stearoyl-CoA (n-C18:0CoA) -> Coenzyme A + H+ + Octadecanoate (n-C18:0) in the cytosol. Fatty-acid-CoA thioesterase (octadecanoate) (EC 3.1.2.2), encoded by SEED_fig_1060_9_peg_3876.
- ATP [cytosol] + Coenzyme A [cytosol] + H+ [periplasm] + Octadecenoate (n-C18:1) [periplasm] -> AMP [cytosol] + H+ [cytosol] + Octadecenoyl-CoA (n-C18:1CoA) [cytosol] + Diphosphate [cytosol]. Fatty-acid-CoA ligase (octadecenoate transport via vectoral Co-A coupling), encoded by SEED_fig_1060_9_peg_2181 or SEED_fig_1060_9_peg_2238 or SEED_fig_1060_9_peg_2600 or SEED_fig_1060_9_peg_4641 or SEED_fig_1060_9_peg_730.
- H2O + Octadecenoyl-CoA (n-C18:1CoA) -> Coenzyme A + H+ + Octadecenoate (n-C18:1) in the cytosol. Fatty-acid-CoA thioesterase (octadecenoate), encoded by SEED_fig_1060_9_peg_3876.
- ATP [cytosol] + Coenzyme A [cytosol] + H+ [periplasm] + Hexanoate (n-C6:0) [periplasm] -> AMP [cytosol] + H+ [cytosol] + Hexanoyl-CoA (n-C6:0CoA) [cytosol] + Diphosphate [cytosol]. Fatty-acid-CoA ligase (hexanoate transport via vectoral Co-A coupling), encoded by SEED_fig_1060_9_peg_2181 or SEED_fig_1060_9_peg_2238 or SEED_fig_1060_9_peg_2550 or SEED_fig_1060_9_peg_2600 or SEED_fig_1060_9_peg_4641 or SEED_fig_1060_9_peg_730.
- H2O + Hexanoyl-CoA (n-C6:0CoA) -> Coenzyme A + H+ + Hexanoate (n-C6:0) in the cytosol. Fatty-acid-CoA thioesterase (hexanoate), encoded by SEED_fig_1060_9_peg_3876.
- ATP [cytosol] + Coenzyme A [cytosol] + H+ [periplasm] + Octanoate (n-C8:0) [periplasm] -> AMP [cytosol] + H+ [cytosol] + Octanoyl-CoA (n-C8:0CoA) [cytosol] + Diphosphate [cytosol]. Fatty-acid-CoA ligase (octanoate transport via vectoral Co-A coupling), encoded by SEED_fig_1060_9_peg_2181 or SEED_fig_1060_9_peg_2238 or SEED_fig_1060_9_peg_2550 or SEED_fig_1060_9_peg_2600 or SEED_fig_1060_9_peg_4641 or SEED_fig_1060_9_peg_730.
- H2O + Octanoyl-CoA (n-C8:0CoA) -> Coenzyme A + H+ + Octanoate (n-C8:0) in the cytosol. Fatty-acid-CoA thioesterase (octanoate), encoded by SEED_fig_1060_9_peg_3876.
- Acetyl-CoA + D-Glucosamine 1-phosphate -> N-Acetyl-D-glucosamine 1-phosphate + Coenzyme A + H+ in the cytosol. Glucosamine-1-phosphate N-acetyltransferase (EC 2.3.1.157), encoded by SEED_fig_1060_9_peg_1296 or SEED_fig_1060_9_peg_3573.
- N-Acetyl-D-glucosamine 1-phosphate + H+ + UTP -> Diphosphate + UDP-N-acetyl-D-glucosamine in the cytosol. UDP-N-acetylglucosamine diphosphorylase (EC 2.7.7.23), encoded by SEED_fig_1060_9_peg_1296 or SEED_fig_1060_9_peg_3573.
- Phosphoenolpyruvate + UDP-N-acetyl-D-glucosamine -> Phosphate + UDP-N-acetyl-3-O-(1-carboxyvinyl)-D-glucosamine in the cytosol. UDP-N-acetylglucosamine 1-carboxyvinyltransferase (EC 2.5.1.7), encoded by SEED_fig_1060_9_peg_77.
- H+ + Nicotinamide adenine dinucleotide phosphate - reduced + UDP-N-acetyl-3-O-(1-carboxyvinyl)-D-glucosamine -> Nicotinamide adenine dinucleotide phosphate + UDP-N-acetylmuramate in the cytosol. UDP-N-acetylenolpyruvoylglucosamine reductase (EC 1.3.1.98), encoded by SEED_fig_1060_9_peg_1502.
- L-Alanine + ATP + UDP-N-acetylmuramate -> ADP + H+ + Phosphate + UDP-N-acetylmuramoyl-L-alanine in the cytosol. UDP-N-acetylmuramoyl-L-alanine synthetase (EC 6.3.2.8), encoded by SEED_fig_1060_9_peg_1505.
- ATP + D-Glutamate + UDP-N-acetylmuramoyl-L-alanine -> ADP + H+ + Phosphate + UDP-N-acetylmuramoyl-L-alanyl-D-glutamate in the cytosol. UDP-N-acetylmuramoyl-L-alanyl-D-glutamate synthetase (EC 6.3.2.9), encoded by SEED_fig_1060_9_peg_1511.
- Meso-2,6-Diaminoheptanedioate + ATP + UDP-N-acetylmuramoyl-L-alanyl-D-glutamate -> ADP + H+ + Phosphate + UDP-N-acetylmuramoyl-L-alanyl-D-gamma-glutamyl-meso-2,6-diaminopimelate in the cytosol. UDP-N-acetylmuramoyl-L-alanyl-D-glutamyl-meso-2,6-diaminopimelate synthetase (EC 6.3.2.13), encoded by SEED_fig_1060_9_peg_1514.
- CTP + D-Glucose 1-phosphate + H+ <-> Diphosphate + CDP-glucose in the cytosol. Alpha-D-glucose cytidylyltransferase (EC 2.7.7.33), no gene assigned.
- CDP-glucose -> H2O + CDP-4-dehydro-6-deoxy-D-glucose in the cytosol. CDP glucose 4 6 dehydratase (EC 4.2.1.45), no gene assigned.
- H+ + Nicotinamide adenine dinucleotide - reduced + CDP-4-dehydro-6-deoxy-D-glucose -> H2O + Nicotinamide adenine dinucleotide + CDP-4-dehydro-3-6-dideoxy-D-glucose in the cytosol. CDP 4 dehydro 6 deoxyglucose reductase, no gene assigned.
- H+ + Nicotinamide adenine dinucleotide - reduced + CDP-4-dehydro-3-6-dideoxy-D-glucose -> Nicotinamide adenine dinucleotide + CDP-abequose in the cytosol. CDP abequose synthase, no gene assigned.
- CDP-abequose + Undecaprenyl diphosphate galactose-rhamnose-mannose -> CDP + H+ + Undecaprenyl diphosphate galactose-rhamnose-mannose-abequose in the cytosol. Abequosyl transferase, no gene assigned.
- Acetyl-CoA + Undecaprenyl diphosphate galactose-rhamnose-mannose-abequose -> Coenzyme A + Undecaprenyl diphosphate galactose-rhamnose-mannose-abequose-acetyl in the cytosol. O-antigen Acetyl-Transferase, no gene assigned.
- DTTP + D-Glucose 1-phosphate + H+ -> DTDPglucose + Diphosphate in the cytosol. Glucose-1-phosphate thymidylyltransferase (EC 2.7.7.24), encoded by SEED_fig_1060_9_peg_1345.
- DTDPglucose -> DTDP-4-dehydro-6-deoxy-D-glucose + H2O in the cytosol. DTDPglucose 4,6-dehydratase (EC 4.2.1.46), encoded by SEED_fig_1060_9_peg_1317 or SEED_fig_1060_9_peg_1330 or SEED_fig_1060_9_peg_1342 or SEED_fig_1060_9_peg_3276.
- DTDP-4-dehydro-6-deoxy-D-glucose -> DTDP-4-dehydro-6-deoxy-L-mannose in the cytosol. DTDP-4-dehydrorhamnose 3,5-epimerase (EC 5.1.3.13), encoded by SEED_fig_1060_9_peg_1341.
- DTDP-4-dehydro-6-deoxy-L-mannose + H+ + Nicotinamide adenine dinucleotide phosphate - reduced -> DTDP-L-rhamnose + Nicotinamide adenine dinucleotide phosphate in the cytosol. DTDP-4-dehydrorhamnose reductase (EC 1.1.1.133), encoded by SEED_fig_1060_9_peg_1344.
- DTDP-L-rhamnose + Undecaprenyl diphosphate galactose -> DTDP + H+ + Undecaprenyl diphosphate galactose-rhamnose in the cytosol. Rhamnosyl transferase, no gene assigned.
- GDP-D-mannose + Undecaprenyl diphosphate galactose-rhamnose -> GDP + H+ + Undecaprenyl diphosphate galactose-rhamnose-mannose in the cytosol. Mannosyl transferase, no gene assigned.
- D-Glucose 1-phosphate + H+ + UTP -> Diphosphate + UDPglucose in the cytosol. UTP-glucose-1-phosphate uridylyltransferase (irreversible) (EC 2.7.7.9), encoded by SEED_fig_1060_9_peg_1347.
- H2O + 2 Nicotinamide adenine dinucleotide + UDPglucose -> 3 H+ + 2 Nicotinamide adenine dinucleotide - reduced + UDP-D-glucuronate in the cytosol. UDPglucose 6-dehydrogenase (EC 1.1.1.22), encoded by SEED_fig_1060_9_peg_1289 or SEED_fig_1060_9_peg_1311.
- D-Fructose 6-phosphate + L-Glutamine -> D-Glucosamine 6-phosphate + L-Glutamate in the cytosol. Glutamine-fructose-6-phosphate transaminase (EC 2.6.1.16), encoded by SEED_fig_1060_9_peg_1297.
- D-Glucosamine 1-phosphate <-> D-Glucosamine 6-phosphate in the cytosol. Phosphoglucosamine mutase (EC 5.4.2.10), encoded by SEED_fig_1060_9_peg_1329.
- D-Glutamate <-> L-Glutamate in the cytosol. Glutamate racemase (EC 5.1.1.3), encoded by SEED_fig_1060_9_peg_3472.
- H2O + 1D-myo-Inositol 1-phosphate -> Myo-Inositol + Phosphate in the cytosol. Myo-inositol 1-phosphatase (EC 3.1.3.25), encoded by SEED_fig_1060_9_peg_1575 or SEED_fig_1060_9_peg_1799 or SEED_fig_1060_9_peg_3244.
- H2O + Undecaprenyl diphosphate -> H+ + Phosphate + Undecaprenyl phosphate in the cytosol. Undecaprenyl-diphosphatase, encoded by SEED_fig_1060_9_peg_1818.
- 2 H+ + Undecaprenyl phosphate + UDPgalactose -> UMP + Undecaprenyl diphosphate galactose in the cytosol. Undecaprenol-phosphate galactosephosphotransferase, no gene assigned.
- Undecaprenyl phosphate + Uridine 5''-diphospho-{beta}-4-deoxy-4-amino-L-arabinose -> Undecaprenyl phosphate-4-amino-4-deoxy-L-arabinose + UDP in the cytosol. Undecaprenyl phosphate 4-amino-4-deoxy L-arabinose synthase, encoded by SEED_fig_1060_9_peg_1609 or SEED_fig_1060_9_peg_573.
- H2O + Undecaprenyl diphosphate -> H+ + Phosphate + Undecaprenyl phosphate in the extracellular space. Undecaprenyl-diphosphatase (periplasm), encoded by SEED_fig_1060_9_peg_1818.
- Undecaprenyl phosphate [extracellular space] -> Undecaprenyl phosphate [cytosol]. Undecaprenyl phosphate transport (external to cytoplasm), no gene assigned.
- GDP-D-mannose + H2O -> GMP + 2 H+ + D-Mannose 1-phosphate in the cytosol. GDP-mannose phyrophosphatase (EC 3.6.1.21), no gene assigned.
- GDP + H+ + D-Mannose 1-phosphate -> GDP-D-mannose + Phosphate in the cytosol. Mannose-1-phosphate guanylyltransferase (GDP) (EC 2.7.7.22), encoded by SEED_fig_1060_9_peg_1850.

Genes: SEED_fig_1060_9_peg_2294, SEED_fig_1060_9_peg_3405, SEED_fig_1060_9_peg_1157, SEED_fig_1060_9_peg_1473, SEED_fig_1060_9_peg_2252, SEED_fig_1060_9_peg_3298, SEED_fig_1060_9_peg_3548, SEED_fig_1060_9_peg_2295, SEED_fig_1060_9_peg_3544, SEED_fig_1060_9_peg_3637, SEED_fig_1060_9_peg_379, SEED_fig_1060_9_peg_3906, SEED_fig_1060_9_peg_3547, SEED_fig_1060_9_peg_1501, SEED_fig_1060_9_peg_876, SEED_fig_1060_9_peg_3876, SEED_fig_1060_9_peg_1046, SEED_fig_1060_9_peg_2181, SEED_fig_1060_9_peg_2238, SEED_fig_1060_9_peg_2550, SEED_fig_1060_9_peg_2600, SEED_fig_1060_9_peg_4641, SEED_fig_1060_9_peg_730, SEED_fig_1060_9_peg_1296, SEED_fig_1060_9_peg_3573, SEED_fig_1060_9_peg_1345, SEED_fig_1060_9_peg_1347, SEED_fig_1060_9_peg_1297, SEED_fig_1060_9_peg_3472, SEED_fig_1060_9_peg_1850, SEED_fig_1060_9_peg_1575, SEED_fig_1060_9_peg_1799, SEED_fig_1060_9_peg_3244, SEED_fig_1060_9_peg_1512, SEED_fig_1060_9_peg_1329, SEED_fig_1060_9_peg_1341, SEED_fig_1060_9_peg_1344, SEED_fig_1060_9_peg_1317, SEED_fig_1060_9_peg_1330, SEED_fig_1060_9_peg_1342, SEED_fig_1060_9_peg_3276, SEED_fig_1060_9_peg_1514, SEED_fig_1060_9_peg_77, SEED_fig_1060_9_peg_1506, SEED_fig_1060_9_peg_1511, SEED_fig_1060_9_peg_1505, SEED_fig_1060_9_peg_1502, SEED_fig_1060_9_peg_1818, SEED_fig_1060_9_peg_1289, SEED_fig_1060_9_peg_1311, SEED_fig_1060_9_peg_1513, SEED_fig_1060_9_peg_1609, SEED_fig_1060_9_peg_573